sucrose biosynthesis III in an organism or community that the file does not name
Subsystem of miBC2022_Adlercreutzia_agrestimuris_DSM109821-draft (thh32/MiMiC2), a genome-scale metabolic model of an organism or community that the file does not name. It holds 4 reactions.

1. D-glucose-6-phosphate aldose-ketose-isomerase, EC 5.3.1.9
   D-glucose-6-phosphate ⇌ D-fructose-6-phosphate  (cytosol)

2. beta-D-Glucose 6-phosphate ketol-isomerase, EC 5.3.1.9
   beta-D-Glucose 6-phosphate ⇌ D-fructose-6-phosphate  (cytosol)

3. alpha-D-Glucose 6-phosphate ketol-isomerase, EC 5.3.1.9
   D-glucose-6-phosphate ⇌ beta-D-Glucose 6-phosphate  (cytosol)

4. alpha-D-Glucose 6-phosphate ketol-isomerase, EC 5.3.1.9
   6-O-phosphonato-alpha-D-glucopyranose ⇌ 6-O-phosphonato-beta-D-fructofuranose  (cytosol)